154046.0 (lanl/friendlyNets), a genome-scale metabolic model of Hungatella hathewayi: subsystems with one or two reactions
The model file names no subsystems; reactions are grouped by the subsystem or pathway that their identifiers have in BiGG, VMH, KEGG or MetaCyc, so a group may be only a fragment of its pathway.

Biosynthesis of siderophore group nonribosomal peptides
1. Isochorismate pyruvate-hydrolase, EC 3.3.2.1
   H2O + Isochorismate → Pyruvate + 2,3-Dihydroxy-2,3-dihydrobenzoate  (cytosol)
   Genes: NQ487_RS10055 [WP_006773174.1] or NQ487_RS15500 [WP_039893167.1]

Lysine degradation
1. L-lysine carboxy-lyase (cadaverine-forming), EC 4.1.1.18
   L-Lysine + H+ → Cadaverine + CO2  (cytosol)
   Genes: NQ487_RS00180 [WP_006772539.1]
2. 6-Amino-2-oxohexanoate cyclation
   2-Oxo-6-aminocaproate → delta1-Piperideine-2-carboxylate + H2O + H+  (cytosol)

S-adenosyl-L-methionine cycle I
1. S-ribosylhomocysteine lyase, EC 4.4.1.21
   S-Ribosylhomocysteine → Homocysteine + 4-5-dihydroxy-2-3-pentanedione  (cytosol)
   Genes: NQ487_RS29900 [WP_118041670.1]

(aminomethyl)phosphonate degradation
1. diphosphate phosphohydrolase, EC 3.6.1.1
   H2O + PPi → 2 Phosphate + H+  (cytosol)
   Genes: NQ487_RS00550 [WP_006774968.1]

D-arabinose degradation II
1. D-arabinose aldose-ketose-isomerase, EC 5.3.1.3
   D-Arabinose ⇌ D-Ribulose  (cytosol)
   Genes: NQ487_RS13505 [WP_006775433.1]

Taurine and hypotaurine metabolism
1. ATP:acetate phosphotransferase, EC 2.7.2.1, 2.7.2.15
   ATP + Acetate ⇌ Acetylphosphate + ADP  (cytosol)
   Genes: NQ487_RS14070 [WP_118042792.1] or NQ487_RS21610 [WP_039892035.1]

2-deoxy-D-glucose 6-phosphate degradation
1. 2-deoxy-D-gluconate 3-dehydrogenase, EC 1.1.1.125
   2-Deoxy-D-gluconate + NAD ⇌ 3-Dehydro-2-deoxy-D-gluconate + NADH + H+  (cytosol)
   Genes: WP_006776943.1

Inositol phosphate metabolism
1. 1D-myo-Inositol 1-phosphate phosphohydrolase, EC 3.1.3.25
   Inositol 1-phosphate + H2O → L-Inositol + Phosphate  (cytosol)
   Genes: NQ487_RS24400 [WP_039891960.1]
2. 1D-myo-Inositol 4-phosphate phosphohydrolase, EC 3.1.3.25
   Inositol 4-phosphate + H2O → Phosphate + L-Inositol  (cytosol)
   Genes: NQ487_RS24400 [WP_039891960.1]

Phenylalanine metabolism
1. acetaldehyde:NAD+ oxidoreductase (CoA-acetylating), EC 1.2.1.10
   Acetaldehyde + NAD + CoA ⇌ NADH + Acetyl-CoA + H+  (cytosol)
   Genes: NQ487_RS06680 [WP_055651795.1] or NQ487_RS06620 [WP_006773241.1] or adhE [WP_022032212.1] or NQ487_RS09945 [WP_147348778.1] or NQ487_RS01270 [WP_039890834.1] or NQ487_RS22430 [WP_006773811.1] or adhE [WP_022032212.1] or NQ487_RS06070 [WP_006774408.1] or NQ487_RS01310 [WP_006771763.1] or NQ487_RS21030 [WP_039892359.1]
2. L-Phenylalanine:2-oxoglutarate aminotransferase, EC 2.6.1.1, 2.6.1.5, 2.6.1.57
   2-Oxoglutarate + L-Phenylalanine ⇌ L-Glutamate + Phenylpyruvate  (cytosol)
   Genes: NQ487_RS12530 [WP_022033700.1] or NQ487_RS27450 [WP_006773839.1] or NQ487_RS05200 [WP_006770894.1] or NQ487_RS02515 [WP_039890478.1] or NQ487_RS24950 [WP_006774837.1] or NQ487_RS10250 [WP_118040224.1] or pdxR [WP_022032169.1] or hisC [WP_006773032.1] or NQ487_RS16975 [WP_055652476.1] or NQ487_RS10250 [WP_118040224.1]

Steroid hormone biosynthesis
1. Estrone 3-sulfate sulfohydrolase, EC 3.1.6.1, 3.1.6.2
   Estrone 3-sulfate + H2O ⇌ Sulfate + Estrone + H+  (cytosol)
   Genes: NQ487_RS16060 [WP_118077312.1] or NQ487_RS25480 [WP_006775710.1] or NQ487_RS08465 [WP_039891986.1] or NQ487_RS13550 [WP_118041695.1] or NQ487_RS08470 [WP_006774575.1] or NQ487_RS22175 [WP_118040846.1] or NQ487_RS29060 [WP_006773637.1] or NQ487_RS19010 [WP_006775406.1] or NQ487_RS03265 [WP_006772448.1] or NQ487_RS10575 [WP_006775611.1] or NQ487_RS08895 [WP_006775180.1] or NQ487_RS28975 [WP_039891631.1] or NQ487_RS03260 [WP_118076653.1]

mixed acid fermentation
1. Formate-hydrogen lyase
   Formate + H+ → CO2 + H2  (cytosol)
   Genes: NQ487_RS13705 [WP_118041709.1]

L-lysine biosynthesis I
1. L-Aspartate-4-semialdehyde hydro-lyase (adding pyruvate and cyclizing), EC 4.2.1.52
   L-Aspartate4-semialdehyde + Pyruvate → Dihydrodipicolinate + 2 H2O + H+  (cytosol)
   Genes: dapA [WP_039892400.1] or dapA [WP_039891006.1]

Riboflavin metabolism
1. ATP:riboflavin 5'-phosphotransferase, EC 2.7.1.26
   Riboflavin + ATP → FMN + ADP + H+  (cytosol)
   Genes: NQ487_RS21675 [WP_171038647.1]
2. ATP:FMN adenylyltransferase, EC 2.7.7.2
   ATP + FMN → PPi + FAD  (cytosol)
   Genes: NQ487_RS21675 [WP_171038647.1]

Phosphonate and phosphinate metabolism
1. Phosphoenolpyruvate 2,3-phosphonomutase, EC 5.4.2.9
   Phosphoenolpyruvate ⇌ 3-Phosphonopyruvate  (cytosol)
   Genes: aepX [WP_006771762.1] or aepX [WP_006771780.1]
2. 3-phosphonopyruvate carboxy-lyase, EC 4.1.1.82
   3-Phosphonopyruvate + 2 H+ → Phosphonoacetaldehyde + CO2  (cytosol)
   Genes: aepY [WP_039890832.1]

Lipoic acid metabolism
1. ATP:lipoate adenylyltransferase, EC 2.7.7.63
   Lipoate + ATP → Lipoyl-AMP + PPi  (cytosol)
   Genes: lplA [WP_006775726.1]
2. ATP:lipoate adenylyltransferase, EC 2.7.7.63
   (R)-Lipoic acid + ATP → PPi + Lipoyl-AMP  (cytosol)
   Genes: lplA [WP_006775726.1]

superoxide radicals degradation
1. Superoxide:superoxide oxidoreductase, EC 1.15.1.1
   O2 + H2O2 → 2 O2- + 2 H+  (cytosol)
   Genes: NQ487_RS06830 [WP_118078009.1]

choline-O-sulfate degradation
1. Choline sulfate sulfohydrolase, EC 3.1.6.6
   Choline sulfate + H2O → Sulfate + H+ + Choline  (cytosol)
   Genes: NQ487_RS07585 [WP_039891132.1] or NQ487_RS02910 [WP_118076659.1] or NQ487_RS24050 [WP_118041306.1] or NQ487_RS07310 [WP_118041912.1] or NQ487_RS02265 [WP_006771172.1] or NQ487_RS15965 [WP_118077316.1] or NQ487_RS11020 [WP_259953837.1] or WP_243110870.1

rubber biosynthesis
1. Farnesyl diphosphate:Isopentenyl diphosphate farnesyl cistransferase, EC 2.5.1.-
   Farnesyldiphosphate + Isopentenyldiphosphate → trans,trans,cis-Geranylgeranyl diphosphate + PPi + H+  (cytosol)
   Genes: WP_080552299.1

Butanoate metabolism
1. rxn02527, EC 1.1.1.-
   Butanal + NADH + H+ ⇌ n-Butanol + NAD  (cytosol)
   Genes: NQ487_RS26070 [WP_006770646.1]

glycerol degradation V
1. Phosphoenolpyruvate:glycerone phosphotransferase, EC 2.7.1.121
   Phosphoenolpyruvate + Glycerone ⇌ Pyruvate + Glycerone-phosphate  (cytosol)
   Genes: NQ487_RS21290 [WP_022032859.1] or NQ487_RS10200 [WP_002603149.1] or NQ487_RS11695 [WP_002603381.1]

Glutathione metabolism
1. L-cysteinylglycine dipeptidase, EC 3.4.11.1, 3.4.11.2, 3.4.11.23
   H2O + Cys-Gly ⇌ Glycine + L-Cysteine  (cytosol)
   Genes: NQ487_RS30220 [WP_006772031.1] or NQ487_RS12510 [WP_055650057.1] or NQ487_RS02660 [WP_006772194.1] or map [WP_006771858.1] or map [WP_022032853.1]

heterolactic fermentation
1. rxn11040, EC 1.1.1.343, 1.1.1.44
   6-Phospho-D-gluconate + NAD → NADH + CO2 + D-Ribulose5-phosphate  (cytosol)
   Genes: gnd [WP_006773624.1]

ATP biosynthesis
1. F(1)-ATPase, EC 3.6.3.14, 7.1.2.2
   ADP [cytosol] + Phosphate [cytosol] + 4 H+ [extracellular space] ⇌ H2O [cytosol] + ATP [cytosol] + 3 H+ [cytosol]
   Genes: WP_171038724.1 or atpE [WP_002605128.1] or ((atpH [WP_022031960.1] or atpH [WP_006772041.1]) and (atpD [WP_006776514.1] or atpD [WP_002605330.1]) and (atpG [WP_006776515.1] or atpG [WP_006772039.1]) and (atpC [WP_006772038.1] or atpC [WP_006776513.1]) and (atpA [WP_006776516.1] or atpA [WP_039890975.1])) or atpF [WP_006772042.1] or atpF [WP_022031959.1] or NQ487_RS30290 [WP_022030262.1] or atpB [WP_022031958.1]

Tyrosine metabolism
1. 4-fumarylacetoacetate fumarylhydrolase, EC 3.7.1.2
   Acetoacetate + H+ + Fumarate ⇌ Fumarylacetoacetate + H2O  (cytosol)
   Genes: NQ487_RS29820 [WP_006774133.1]

adenosylcobalamin biosynthesis II (aerobic)
1. S-adenosyl-L-methionine:uroporphyrinogen-III C-methyltransferase, EC 2.1.1.107
   S-Adenosyl-L-methionine + UroporphyrinogenIII ⇌ Precorrin 1 + S-Adenosyl-homocysteine + H+  (cytosol)
   Genes: cobA [WP_006773797.1]
2. S-adenosyl-L-methionine:precorrin-1 C-methyltransferase, EC 2.1.1.107
   S-Adenosyl-L-methionine + Precorrin 1 ⇌ S-Adenosyl-homocysteine + Precorrin 2  (cytosol)
   Genes: cobA [WP_006773797.1]

D-Alanine metabolism
1. alanine racemase, EC 5.1.1.1
   L-Alanine ⇌ D-Alanine  (cytosol)
   Genes: alr [WP_006772079.1] or NQ487_RS20980 [WP_006774812.1]
2. D-AlanineD-Alanine ligase (ADP-forming), EC 6.3.2.4
   ATP + 2 D-Alanine → ADP + Phosphate + H+ + Ala-Ala  (cytosol)
   Genes: NQ487_RS27115 [WP_006771725.1] or NQ487_RS10235 [WP_039891471.1]

ophiobolin F biosynthesis
1. geranylgeranyl-diphosphate:isopentenyl-diphosphate transtransferase, EC 2.5.1.81
   Geranylgeranyl diphosphate + Isopentenyldiphosphate → pendp + PPi + H+  (cytosol)
   Genes: NQ487_RS15610 [WP_022032689.1]

Sulfur metabolism
1. adenosine 3',5'-bisphosphate,sulfite:oxidized-thioredoxin oxidoreductase (3'-phosphoadenosine-5'-phosphosulfate -forming), EC 1.8.4.8
   3-phosphoadenylylsulfate + trdrd → Adenosine 3-5-bisphosphate + H+ + Sulfite + trdox  (cytosol)
   Genes: NQ487_RS22960 [WP_006772464.1] or WP_022031955.1 or trxA [WP_006774809.1] or NQ487_RS22525 [WP_006775199.1]

phenylmercury acetate degradation
1. Hg:NADP+ oxidoreductase, EC 1.16.1.1
   Hg + NADP ⇌ NADPH + H+ + Hg2+  (cytosol)
   Genes: NQ487_RS09120 [WP_039891372.1]

aerobic respiration I (cytochrome c)
1. fumarate reductase complex (i.e. FRD, involved in anaerobic respiration, repressed in aerobic respiration), EC 1.3.5.1, 1.3.99.1
   Succinate + Ubiquinone-8 ⇌ Fumarate + Ubiquinol-8  (cytosol)
   Genes: NQ487_RS07420 [WP_006772250.1] or NQ487_RS15615 [WP_138312239.1] or NQ487_RS23610 [WP_118042522.1] or NQ487_RS23610 [WP_118042522.1]

Selenocompound metabolism
1. ATP:selenide, water phosphotransferase, EC 2.7.9.3
   Selenide + H2O + ATP → Selenophosphate + Phosphate + AMP + 2 H+  (cytosol)
   Genes: selD [WP_006772279.1]

Benzoate degradation
1. 4-Carboxymuconolactone carboxy-lyase, EC 4.1.1.44
   4-Carboxymuconolactone + H+ → 3-oxoadipate-enol-lactone + CO2  (cytosol)
   Genes: NQ487_RS08525 [WP_006774825.1] or NQ487_RS08530 [WP_039892097.1]

Carbon fixation pathways in prokaryotes
1. Succinate:(acceptor) oxidoreductase, EC 1.3.99.1
   Fumarate + FADH2 → FAD + Succinate + H+  (cytosol)
   Genes: NQ487_RS07420 [WP_006772250.1] or NQ487_RS15615 [WP_138312239.1] or NQ487_RS23610 [WP_118042522.1]

Aminobenzoate degradation
1. 4-Nitrophenyl phosphate phosphohydrolase, EC 3.1.3.1, 3.1.3.2, 3.1.3.41
   4-Nitrophenyl phosphate + H2O → PNP + Phosphate  (cytosol)
   Genes: NQ487_RS12140 [WP_006774070.1]

9-decynoate biosynthesis
1. acyl-[acyl-carrier-protein] synthetase  (n-C10:0), EC 6.2.1.20
   Decanoate + ATP + ACP → PPi + AMP + H+ + Decanoyl-ACP  (cytosol)
   Genes: acpP [WP_006775640.1] or acpP [WP_006772550.1]

muropeptide degradation
1. L-alanyl-gamma-glutamate epimerase, EC 5.1.1.-, 5.1.1.20
   L-alanine-D-glutamate ⇌ L-alanine-L-glutamate  (cytosol)
   Genes: NQ487_RS04620 [WP_006770751.1]

sedoheptulose bisphosphate bypass
1. ATP:Sedoheptulose 7-phosphate 1-phosphotransferase, EC 2.7.1.11
   ATP + Sedoheptulose7-phosphate → ADP + H+ + Sedoheptulose 1,7-bisphosphate  (cytosol)
   Genes: NQ487_RS16795 [WP_039892222.1] or pfkA [WP_022032862.1] or NQ487_RS01830 [WP_006773465.1]

pentose phosphate pathway (oxidative branch) I
1. D-glucose-6-phosphate:NADP+ 1-oxidoreductase, EC 1.1.1.363, 1.1.1.49
   NADP + D-glucose-6-phosphate ⇌ NADPH + H+ + 6-phospho-D-glucono-1-5-lactone  (cytosol)
   Genes: zwf [WP_006773625.1]

superpathway of fucose and rhamnose degradation
1. RXN0-5306, EC 5.1.3.-, 5.1.3.32
   alpha-L-Rhamnose ⇌ beta-L-Rhamnose  (cytosol)
   Genes: rhaM [WP_006772211.1]

thiamine diphosphate biosynthesis I (E. coli)
1. thiamin phosphate synthase, EC 2.5.1.3
   (2R,5Z)-4-methyl-5-[2-(phosphonatooxy)ethylidene]-2,5-dihydro-1,3-thiazole-2-carboxylate + 2 H+ + 4-Amino-2-methyl-5-diphosphomethylpyrimidine → CO2 + PPi + Thiamine phosphate  (cytosol)
   Genes: thiE [WP_006773512.1]

cytidylyl molybdenum cofactor biosynthesis
1. molybdenum cofactor cytidylyltransferase, EC 2.7.7.76
   CTP + Mo-molybdopterin ⇌ MCD + PPi  (cytosol)
   Genes: NQ487_RS26000 [WP_006770627.1] or NQ487_RS08195 [WP_006773273.1]

prenylated FMNH2 biosynthesis
1. rxn46694_c0, EC 2.5.1.129
   FMNH2 + DMAP ⇌ 3,3,4,5-tetramethyl-7-[(2S,3S,4R)-2,3,4-trihydroxy-5-(phosphonatooxy)pentyl]-2,3-dihydro-1H,7H-naphtho[1,8-fg]pteridine-9,11(8H,10H)-dione + Phosphate  (cytosol)
   Genes: NQ487_RS23415 [WP_022033544.1]

pyruvate fermentation to acetate and lactate I
1. pyruvate:NAD+ 2-oxidoreductase (CoA-acetylating), EC 1.2.1.-, 1.2.1.M10, 1.2.4.1
   NAD + CoA + Pyruvate → NADH + CO2 + Acetyl-CoA  (cytosol)
   Genes: lpdA [WP_118042778.1] or lpdA [WP_006775725.1]

S-methyl-5'-thioadenosine degradation III
1. S-methyl-5'-thioadenosine amidohydrolase, EC 3.5.4.31
   H2O + H+ + 5-Methylthioadenosine → 5'-Deoxy-5'-methylthioinosine + NH3  (cytosol)
   Genes: NQ487_RS24130 [WP_006772575.1] or NQ487_RS31615 [WP_006772624.1] or NQ487_RS24130 [WP_006772575.1] or NQ487_RS31615 [WP_006772624.1]

methylerythritol phosphate pathway I
1. rxn43581_c0, EC 1.17.7.3
   Oxidized-flavodoxins + H2O + 1-Hydroxy-2-methyl-2-butenyl 4-diphosphate ⇌ Reduced-flavodoxins + 2 H+ + 2-C-methyl-D-erythritol2-4-cyclodiphosphate  (cytosol)
   Genes: ispG [WP_259953863.1]

UDP-N-acetyl-beta-L-fucosamine biosynthesis
1. UDP-2-acetamido-2,6-dideoxy-beta-L-talose 2-epimerase, EC 5.1.3.28
   UDP-2-acetamido-2,6-dideoxy-beta-L-talose ⇌ UDP-2-acetamido-2,6-dideoxy-L-galactose(2-)  (cytosol)
   Genes: wecB [WP_006772419.1]

glycogen degradation I
1. maltodextrin phosphorylase, EC 2.4.1.1
   Phosphate + Maltotetraose → Glucose-1-phosphate + Amylotriose  (cytosol)
   Genes: NQ487_RS09135 [WP_006772867.1] or NQ487_RS08040 [WP_118042382.1]

Tryptophan metabolism
1. rxn02989
   2-Amino-3-carboxymuconate semialdehyde → Quinolinate + H2O  (cytosol)

L-lysine degradation VII
1. RXN-8243
   H2O2 + 2-Oxo-6-aminocaproate → 5-Aminopentanoate + H2O + CO2  (cytosol)

superpathway of chorismate metabolism
1. 1,4-dihydroxy-2-naphthoate octaprenyltransferase, EC 2.5.1.74
   1-4-Dihydroxy-2-naphthoate + Farnesylfarnesylgeraniol → CO2 + PPi + 2-Demethylmenaquinol 8  (cytosol)
2. 5-demethylubiquinone-8 methyltransferase, EC 2.1.1.64
   S-Adenosyl-L-methionine + 2-Octaprenyl-3-methyl-5-hydroxy-6-methoxy-1,4-benzoquinone → S-Adenosyl-homocysteine + H+ + Ubiquinol-8  (cytosol)

poly(ribitol phosphate) wall teichoic acid biosynthesis I (B. subtilis)
1. UDP-N-acetyl-D-mannosamine:N-acetyl-beta-D-glucosaminyldiphosphoundecaprenol beta-1,4-N-acetylmannosaminyltransferase, EC 2.4.1.187
   Undecaprenyl diphospho N-acetyl-glucosamine + UDP-N-acetyl-D-mannosamine → UDP + N-Acetyl-beta-D-mannosaminyl-1,4-N-acetyl-D- glucosaminyldiphosphoundecaprenol  (cytosol)

enterobacterial common antigen biosynthesis
1. UDP-N-acetyl-D-glucosamine:undecaprenyl-phosphate N-acetyl-D-glucosamine phosphotransferase, EC 2.7.8.33
   UDP-N-acetylglucosamine + Undecaprenylphosphate → UMP + Undecaprenyl diphospho N-acetyl-glucosamine  (cytosol)

beta-Alanine metabolism
1. L-aspartate 1-carboxy-lyase (beta-alanine-forming), EC 4.1.1.11, 4.1.1.15
   L-Aspartate + H+ → beta-Alanine + CO2  (cytosol)

pyridoxal 5'-phosphate biosynthesis II
1. pyridoxal 5'-phosphate synthase (glutamine hydrolyzing), EC 4.3.3.6
   L-Glutamine + ribose-5-phosphate + Glyceraldehyde3-phosphate → 3 H2O + Phosphate + Pyridoxal phosphate + L-Glutamate + H+  (cytosol)

L-histidine degradation V
1. rxn45106_c0, EC 2.6.1.58
   Pyruvate + L-Histidine → L-Alanine  (cytosol)

L-methionine biosynthesis I
1. rxn41492_c0
   Dehydroalanine → 2-iminiopropanoate  (cytosol)
2. rxn44493_c0
   H2O + 2-iminiopropanoate → NH3 + Pyruvate  (cytosol)

L-cysteine degradation II
1. rxn47875_c0
   L-Cysteine → H+ + H2S + Dehydroalanine  (cytosol)